One subsystem of bsubtilis (hollowjellyfish0405/GEM-Analysis-gapseq-AlphaGEM-Zebrafish), a genome-scale metabolic model of an organism or community that the file does not name: 3 reactions and 9 genes.

1. 3-oxoadipate:NAD+ oxidoreductase, EC 1.3.1.32
   H+ + NADH + Maleylacetate => NAD + 3-Oxoadipate  (cytosol)
   Genes: sp_O06478_O06478 or sp_O34660_O34660 or sp_P39634_P39634 or sp_P42236_P42236 or sp_P42412_P42412 or sp_P71016_P71016 or sp_P94358_P94358 or sp_P94391_P94391 or sp_P94428_P94428
   KEGG R02988; MetaNetX MNXR107871

2. 3-oxoadipate:NADP+ oxidoreductase, EC 1.3.1.32
   H+ + NADPH + Maleylacetate => NADP + 3-Oxoadipate  (cytosol)
   Genes: sp_O06478_O06478 or sp_O34660_O34660 or sp_P39634_P39634 or sp_P42236_P42236 or sp_P42412_P42412 or sp_P71016_P71016 or sp_P94358_P94358 or sp_P94391_P94391 or sp_P94428_P94428
   KEGG R02989; MetaNetX MNXR107872

3. maleylacetate reductase, EC 1.3.1.32
   H+ + NADH + 5-Methylmaleylacetate => NAD + 2-Methyl-3-oxoadipate  (cytosol)
   Genes: sp_O06478_O06478 or sp_O34660_O34660 or sp_P39634_P39634 or sp_P42236_P42236 or sp_P42412_P42412 or sp_P71016_P71016 or sp_P94358_P94358 or sp_P94391_P94391 or sp_P94428_P94428

Subsystem: resorcinol degradation